One subsystem of bin_010 (David-Lee86/min-com-choc), a genome-scale metabolic model of an organism or community that the file does not name: 5 reactions and 1 gene.

- L-histidine => ammonium + urocanate in the cytosol. L-Histidine ammonia-lyase, no gene assigned.
- urocanate + H2O => 4-imidazolone-5-propanoate in the cytosol. 4,5-Dihydro-4-oxo-5-imidazolepropanoate hydro-lyase, no gene assigned.
- 4-imidazolone-5-propanoate + H2O => N-formimino-L-glutamate in the cytosol. 4-imidazolone-5-propanoate amidohydrolase, no gene assigned.
- H2O + N-formimino-L-glutamate => ammonium + N-formyl-L-glutamate in the cytosol. N-formimidoyl-L-glutamate iminohydrolase, no gene assigned.
- N-formyl-L-glutamate + H2O => L-glutamate + formate in the cytosol. N-formyl-L-glutamate amidohydrolase, encoded by bin_010_contig21_159738_160409_-.

Subsystem: L-histidine degradation II